O-Antigen repeat unit biosynthesis - Citrobacter sp. CFNIH10
KEGG pathway cir00542
Organism: Citrobacter sp. CFNIH10 (Prokaryotes > Bacteria > Enterobacteria > Citrobacter)
Genes are placed on KEGG's reference pathway by orthology. The organism may not use every step.
Class: Metabolism > Glycan biosynthesis and metabolism

[Genes]
* C2U53_10130: UDP-N-acetylglucosamine--undecaprenyl-phosphate N-acetylglucosaminephosphotransferase [K02851; EC 2.7.8.33, 2.7.8.35]
